P3_G8 (Mvgnu/glyclact): Citric Acid Cycle
Organism: an organism or community that the file does not name
18 reactions and 27 genes.
The model file names no subsystems; reactions are grouped by the subsystem or pathway that their identifiers have in BiGG, VMH, KEGG or MetaCyc, so a group may be only a fragment of its pathway.

1. Aconitase (half-reaction B, Isocitrate hydro-lyase) (ACONTb), EC 4.2.1.3
   Cis-Aconitate + H2O <-> Isocitrate  (cytosol)
   Rhea 22144, 22145; KEGG R01900; MetaNetX MNXR95387

2. Aconitate hydratase (ACONT), EC 4.2.1.3
   Citrate <-> Isocitrate  (cytosol)
   Genes: MAJGOJGM_04562
   Rhea 10336, 10337; KEGG R01324; MetaNetX MNXR95384

3. Isocitrate dehydrogenase (NADP) (ICDHyr), EC 1.1.1.42
   Isocitrate + Nicotinamide adenine dinucleotide phosphate <-> 2-Oxoglutarate + CO2 + Nicotinamide adenine dinucleotide phosphate - reduced  (cytosol)
   Genes: MAJGOJGM_01856 or MAJGOJGM_03700
   Rhea 19629, 19630; KEGG R00267; MetaNetX MNXR100781

4. 2-Oxogluterate dehydrogenase (AKGDH), EC 1.2.1.52, 1.2.4.2, 1.8.1.4, 2.3.1.61
   2-Oxoglutarate + Coenzyme A + Nicotinamide adenine dinucleotide -> CO2 + Nicotinamide adenine dinucleotide - reduced + Succinyl-CoA  (cytosol)
   Genes: MAJGOJGM_05907
   Rhea 27786, 27787; KEGG R08549; MetaNetX MNXR95655

5. Succinyl-CoA synthetase (ADP-forming) (SUCOAS), EC 6.2.1.5
   ATP + Coenzyme A + Succinate <-> ADP + Phosphate + Succinyl-CoA  (cytosol)
   Genes: MAJGOJGM_02365 or (MAJGOJGM_05890 and MAJGOJGM_05891)
   Rhea 17661, 17662; KEGG R00405; MetaNetX MNXR104635

6. MNXR84838 (KGD2)
   2-Oxoglutarate + Coenzyme A + 2 Oxidized ferredoxin -> CO2 + 2 Reduced ferredoxin + H+ + Succinyl-CoA  (cytosol)
   Genes: MAJGOJGM_03178

7. 2 oxoglutarate decarboxylase (OXGDC), EC 4.1.1.71
   2-Oxoglutarate + H+ -> CO2 + Succinic semialdehyde  (cytosol)
   Genes: MAJGOJGM_03178 or MAJGOJGM_06743
   Rhea 10524, 10525; KEGG R00272; MetaNetX MNXR102243

8. Oxoglutarate dehydrogenase (dihydrolipoamide S-succinyltransferase) (AKGDb), EC 2.3.1.61
   Coenzyme A + S Succinyldihydrolipoamide -> Dihydrolipoamide + Succinyl-CoA  (cytosol)
   Genes: MAJGOJGM_01249
   MetaNetX MNXR95656

9. FRD, EC 1.3.5.1
   Flavin adenine dinucleotide reduced + Fumarate -> Flavin adenine dinucleotide oxidized + Succinate  (cytosol)
   Genes: MAJGOJGM_01816 and MAJGOJGM_01817 and MAJGOJGM_01818 and MAJGOJGM_01819
   Rhea 30343, 30344; KEGG R00408; MetaNetX MNXR99636

10. Fumarate reductase (FRD3), EC 1.3.99.1
   2-Demethylmenaquinol 8 + Fumarate -> 2-Demethylmenaquinone 8 + Succinate  (cytosol)
   Genes: (MAJGOJGM_01816 and MAJGOJGM_01817 and MAJGOJGM_01818) or (MAJGOJGM_01816 and MAJGOJGM_01817 and MAJGOJGM_01818 and MAJGOJGM_01819)
   MetaNetX MNXR99639

11. Fumarase (FUM), EC 4.2.1.2
   Fumarate + H2O <-> L-Malate  (cytosol)
   Genes: MAJGOJGM_03401 or MAJGOJGM_03432
   Rhea 12460, 12461; KEGG R01082; MetaNetX MNXR99705

12. Malate dehydrogenase (MDH), EC 1.1.1.299, 1.1.1.37
   L-Malate + Nicotinamide adenine dinucleotide <-> H+ + Nicotinamide adenine dinucleotide - reduced + Oxaloacetate  (cytosol)
   Genes: MAJGOJGM_03425 or MAJGOJGM_04098 or MAJGOJGM_06613
   Rhea 21432, 21433; KEGG R00342; MetaNetX MNXR101439

13. Citrate synthase (CS), EC 2.3.3.1, 2.3.3.16, 2.3.3.3
   Acetyl-CoA + H2O + Oxaloacetate -> Citrate + Coenzyme A + H+  (cytosol)
   Genes: MAJGOJGM_02079 or MAJGOJGM_02083
   Rhea 16845, 16846; KEGG R00351; MetaNetX MNXR96920

14. Citrate lyase (CITL), EC 4.1.3.6
   Citrate -> Acetate + Oxaloacetate  (cytosol)
   Genes: MAJGOJGM_00003 or MAJGOJGM_03151 or MAJGOJGM_04924 or MAJGOJGM_06944
   Rhea 10760, 10761; KEGG R00362; MetaNetX MNXR96731

15. Malate dehydrogenase (ubiquinone 8 as acceptor) (MDH2)
   L-Malate + Ubiquinone-8 -> Oxaloacetate + Ubiquinol-8  (cytosol)
   Genes: MAJGOJGM_05488
   Rhea 29083, 29084; MetaNetX MNXR101440

16. Malate dehydrogenase (menaquinone 8 as acceptor) (MDH3)
   L-Malate + Menaquinone 8 -> Menaquinol 8 + Oxaloacetate  (cytosol)
   Genes: MAJGOJGM_05488
   Rhea 29087, 29088; MetaNetX MNXR101441

17. Fumarate reductase (FRD2)
   Fumarate + Menaquinol 8 -> Menaquinone 8 + Succinate  (cytosol)
   Genes: MAJGOJGM_05177 or (MAJGOJGM_01816 and MAJGOJGM_01817 and MAJGOJGM_01818) or (MAJGOJGM_01816 and MAJGOJGM_01817 and MAJGOJGM_01818 and MAJGOJGM_01819)
   Rhea 29215, 29216; MetaNetX MNXR99637

18. Succinate dehydrogenase (SUCD1), EC 1.3.5.1
   Flavin adenine dinucleotide reduced + Fumarate -> Flavin adenine dinucleotide oxidized + Succinate  (cytosol)
   Genes: MAJGOJGM_01816 and MAJGOJGM_01817 and MAJGOJGM_01818 and MAJGOJGM_01819
   Rhea 30343, 30344; KEGG R00408; MetaNetX MNXR99636